# Glycolysis / Gluconeogenesis - Staphylococcus aureus subsp. aureus ST228/18341 (MRSA)
KEGG pathway saux00010
Organism: Staphylococcus aureus subsp. aureus ST228/18341 (MRSA) (Prokaryotes > Bacteria > Bacilli > Staphylococcus)
Derived from the reference map by orthology, which does not show that the pathway is active here.
Class: Metabolism > Carbohydrate metabolism

Glycolysis is the process of converting glucose into pyruvate and generating small amounts of ATP (energy) and NADH (reducing power). It is a central pathway that produces important precursor metabolites: six-carbon compounds of glucose-6P and fructose-6P and three-carbon compounds of glycerone-P, glyceraldehyde-3P, glycerate-3P, phosphoenolpyruvate, and pyruvate. Acetyl-CoA, another important precursor metabolite, is produced by oxidative decarboxylation of pyruvate. When the enzyme genes of this pathway are examined in completely sequenced genomes, the reaction steps of three-carbon compounds from glycerone-P to pyruvate form a conserved core module, which is found in almost all organisms and which sometimes contains operon structures in bacterial genomes. Gluconeogenesis is a synthesis pathway of glucose from noncarbohydrate precursors. It is essentially a reversal of glycolysis with minor variations of alternative paths.

Glycolysis (Embden-Meyerhof pathway), glucose => pyruvate (module M00001, complete in this genome)
1) alpha-D-Glucose => alpha-D-Glucose 6-phosphate. ATP + alpha-D-Glucose <=> ADP + alpha-D-Glucose 6-phosphate (R01786, EC 2.7.1.2). Catalysed by glucokinase: glcK (SAI6T6_1011200).
2) alpha-D-Glucose 6-phosphate <=> D-Fructose 6-phosphate (R13199, EC 5.3.1.9). Catalysed by glucose-6-phosphate isomerase: pgi (SAI6T6_1006710).
3) D-Fructose 6-phosphate => D-Fructose 1,6-bisphosphate. ATP + D-Fructose 6-phosphate <=> ADP + D-Fructose 1,6-bisphosphate (R00756, EC 2.7.1.11). Catalysed by 6-phosphofructokinase 1: pfkA (SAI6T6_1012360).
4) D-Fructose 1,6-bisphosphate <=> Glycerone phosphate + D-Glyceraldehyde 3-phosphate (R01068, EC 4.1.2.13). Catalysed by fructose-bisphosphate aldolase, class I: fda (SAI6T6_1019410); fructose-bisphosphate aldolase, class II: fba (SAI6T6_1015610).
5) Glycerone phosphate <=> D-Glyceraldehyde 3-phosphate. D-Glyceraldehyde 3-phosphate <=> Glycerone phosphate (R01015, EC 5.3.1.1). Catalysed by triosephosphate isomerase (TIM): tpiA (SAI6T6_1006060).
6) D-Glyceraldehyde 3-phosphate <=> 3-Phospho-D-glyceroyl phosphate. D-Glyceraldehyde 3-phosphate + Orthophosphate + NAD+ <=> 3-Phospho-D-glyceroyl phosphate + NADH + H+ (R01061, EC 1.2.1.12, 1.2.1.59). Catalysed by glyceraldehyde 3-phosphate dehydrogenase (phosphorylating): gapA1 (SAI6T6_1006040); glyceraldehyde-3-phosphate dehydrogenase (NAD(P)+) (phosphorylating): gapA2 (SAI6T6_1012250). Alternatively: D-Glyceraldehyde 3-phosphate + Orthophosphate + NADP+ <=> 3-Phospho-D-glyceroyl phosphate + NADPH + H+ (R01063, EC 1.2.1.59). Catalysed by glyceraldehyde-3-phosphate dehydrogenase (NAD(P)+) (phosphorylating): gapA2.
7) 3-Phospho-D-glyceroyl phosphate <=> 3-Phospho-D-glycerate. ATP + 3-Phospho-D-glycerate <=> ADP + 3-Phospho-D-glyceroyl phosphate (R01512, EC 2.7.2.3). Catalysed by phosphoglycerate kinase: pgk (SAI6T6_1006050).
8) 3-Phospho-D-glycerate <=> 2-Phospho-D-glycerate. 2-Phospho-D-glycerate <=> 3-Phospho-D-glycerate (R01518, EC 5.4.2.11, 5.4.2.12). Catalysed by 2,3-bisphosphoglycerate-dependent phosphoglycerate mutase: SAI6T6_1002850, gpmA (SAI6T6_1017850); 2,3-bisphosphoglycerate-independent phosphoglycerate mutase: gpmI (SAI6T6_1006070).
9) 2-Phospho-D-glycerate <=> Phosphoenolpyruvate. 2-Phospho-D-glycerate <=> Phosphoenolpyruvate + H2O (R00658, EC 4.2.1.11). Catalysed by enolase 1/2/3: eno (SAI6T6_1006080).
10) Phosphoenolpyruvate => Pyruvate. ATP + Pyruvate <=> ADP + Phosphoenolpyruvate (R00200, EC 2.7.1.40). Catalysed by pyruvate kinase: pyk (SAI6T6_1012350).

Gluconeogenesis, oxaloacetate => fructose-6P (module M00003, complete in this genome)
1) Oxaloacetate => Phosphoenolpyruvate. ATP + Oxaloacetate <=> ADP + Phosphoenolpyruvate + CO2 (R00341, EC 4.1.1.49). Catalysed by phosphoenolpyruvate carboxykinase (ATP): pckA (SAI6T6_1013100).
2) Phosphoenolpyruvate <=> 2-Phospho-D-glycerate. Reaction R00658 (eno), as in step 9 of module M00001.
3) 2-Phospho-D-glycerate <=> 3-Phospho-D-glycerate. Reaction R01518 (SAI6T6_1002850, gpmA, gpmI), as in step 8 of module M00001.
4) 3-Phospho-D-glycerate <=> 3-Phospho-D-glyceroyl phosphate. Reaction R01512 (pgk), as in step 7 of module M00001.
5) 3-Phospho-D-glyceroyl phosphate <=> D-Glyceraldehyde 3-phosphate. Reaction R01061 (gapA1, gapA2), as in step 6 of module M00001. Alternatively: Reaction R01063 (gapA2), as in step 6 of module M00001.
6) D-Glyceraldehyde 3-phosphate <=> Glycerone phosphate. Reaction R01015 (tpiA), as in step 5 of module M00001.
7) Glycerone phosphate + D-Glyceraldehyde 3-phosphate <=> D-Fructose 1,6-bisphosphate. Reaction R01068 (fda, fba), as in step 4 of module M00001.
8) D-Fructose 1,6-bisphosphate => D-Fructose 6-phosphate. D-Fructose 1,6-bisphosphate + H2O <=> D-Fructose 6-phosphate + Orthophosphate (R00762, EC 3.1.3.11). Catalysed by fructose-1,6-bisphosphatase III: fbp (SAI6T6_1018670).

Pyruvate oxidation, pyruvate => acetyl-CoA (module M00307, complete in this genome)
1) Pyruvate + Thiamin diphosphate => 2-(alpha-Hydroxyethyl)thiamine diphosphate. Pyruvate + Thiamin diphosphate <=> 2-(alpha-Hydroxyethyl)thiamine diphosphate + CO2 (R00014, EC 1.2.4.1). Catalysed by pyruvate dehydrogenase E1 component subunit alpha: pdhA (SAI6T6_1007740); pyruvate dehydrogenase E1 component subunit beta: pdhB (SAI6T6_1007750).
2) 2-(alpha-Hydroxyethyl)thiamine diphosphate + Enzyme N6-(lipoyl)lysine <=> [Dihydrolipoyllysine-residue acetyltransferase] S-acetyldihydrolipoyllysine + Thiamin diphosphate (R03270, EC 1.2.4.1). Catalysed by pyruvate dehydrogenase E1 component subunit alpha: pdhA; pyruvate dehydrogenase E1 component subunit beta: pdhB.
3) [Dihydrolipoyllysine-residue acetyltransferase] S-acetyldihydrolipoyllysine <=> Acetyl-CoA + Enzyme N6-(dihydrolipoyl)lysine. Acetyl-CoA + Enzyme N6-(dihydrolipoyl)lysine <=> CoA + [Dihydrolipoyllysine-residue acetyltransferase] S-acetyldihydrolipoyllysine (R02569, EC 2.3.1.12). Catalysed by pyruvate dehydrogenase E2 component (dihydrolipoyllysine-residue acetyltransferase): pdhC (SAI6T6_1007760).
Alternative to steps 1-3: Pyruvate => Acetyl-CoA. Pyruvate + CoA + NAD+ <=> Acetyl-CoA + CO2 + NADH + H+ (R00209, EC 1.2.1.104). Catalysed by pyruvate dehydrogenase E1 component subunit alpha: pdhA; pyruvate dehydrogenase E1 component subunit beta: pdhB; dihydrolipoyl dehydrogenase: pdhD (SAI6T6_1007770), SAI6T6_1011020; pyruvate dehydrogenase E2 component (dihydrolipoyllysine-residue acetyltransferase): pdhC. Alternatively: 2 Reduced ferredoxin + Acetyl-CoA + CO2 + 2 H+ <=> 2 Oxidized ferredoxin + Pyruvate + CoA (R01196, EC 1.2.7.11). Catalysed by 2-oxoglutarate/2-oxoacid ferredoxin oxidoreductase subunit alpha: SAI6T6_1009250; 2-oxoglutarate/2-oxoacid ferredoxin oxidoreductase subunit beta: SAI6T6_1009260.
4) Enzyme N6-(dihydrolipoyl)lysine <=> Enzyme N6-(lipoyl)lysine. Enzyme N6-(dihydrolipoyl)lysine + NAD+ <=> Enzyme N6-(lipoyl)lysine + NADH + H+ (R07618, EC 1.8.1.4). Catalysed by dihydrolipoyl dehydrogenase: pdhD, SAI6T6_1011020.

Further reactions
alpha-D-Glucose <=> beta-D-Glucose (R01602, EC 5.1.3.3). Catalysed by aldose 1-epimerase: SAI6T6_1017260.
beta-D-Glucose => beta-D-Glucose 6-phosphate. ATP + beta-D-Glucose <=> ADP + beta-D-Glucose 6-phosphate (R01600, EC 2.7.1.2). Catalysed by glucokinase: glcK.
alpha-D-Glucose 6-phosphate <=> beta-D-Glucose 6-phosphate (R02739, EC 5.3.1.9). Catalysed by glucose-6-phosphate isomerase: pgi.
alpha-D-Glucose 6-phosphate <=> beta-D-Fructose 6-phosphate (R02740, EC 5.3.1.9). Catalysed by glucose-6-phosphate isomerase: pgi.
Acetate => Acetyl-CoA. ATP + Acetate + CoA <=> AMP + Diphosphate + Acetyl-CoA (R00235, EC 6.2.1.1). Catalysed by acetyl-CoA synthetase: acsA (SAI6T6_1012680), SAI6T6_1019430.
Acetaldehyde <=> Acetate. Acetaldehyde + NAD+ + H2O <=> Acetate + NADH + H+ (R00710, EC 1.2.1.3). Catalysed by aldehyde dehydrogenase (NAD+): SAI6T6_1001200, SAI6T6_1015590.
(S)-Lactate <=> Pyruvate. (S)-Lactate + NAD+ <=> Pyruvate + NADH + H+ (R00703, EC 1.1.1.27). Catalysed by L-lactate dehydrogenase: ldhA (SAI6T6_1001840), ldhB (SAI6T6_1019380).
Ethanol <=> Acetaldehyde. Ethanol + NAD+ <=> Acetaldehyde + NADH + H+ (R00754, EC 1.1.1.1). Catalysed by acetaldehyde dehydrogenase / alcohol dehydrogenase: adhE (SAI6T6_1001030); alcohol dehydrogenase, propanol-preferring: adh (SAI6T6_1004650).
D-Glucose 1-phosphate <=> alpha-D-Glucose 6-phosphate (R00959, EC 5.4.2.2). Catalysed by phosphoglucomutase: SAI6T6_1018490.
D-Glucose => alpha-D-Glucose 6-phosphate. Protein N(pi)-phospho-L-histidine + D-Glucose <=> Protein histidine + alpha-D-Glucose 6-phosphate (R02738, EC 2.7.1.199). Catalysed by sugar PTS system EIIA component: crr (SAI6T6_1010260); maltose/glucose PTS system EIICB component: SAI6T6_1001850; glucose PTS system EIICBA or EIICB component: ptsG (SAI6T6_1001390), glcB (SAI6T6_1018840).
Salicin => Salicin 6-phosphate. Protein N(pi)-phospho-L-histidine + Salicin <=> Protein histidine + Salicin 6-phosphate (R04394, EC 2.7.1.-). Catalysed by sugar PTS system EIIA component: crr.
Salicin 6-phosphate => beta-D-Glucose 6-phosphate. Salicin 6-phosphate + H2O <=> Salicyl alcohol + beta-D-Glucose 6-phosphate (R05134, EC 3.2.1.86). Catalysed by 6-phospho-beta-glucosidase: bglA (SAI6T6_1002060).
Arbutin => Arbutin 6-phosphate. Protein N(pi)-phospho-L-histidine + Arbutin <=> Protein histidine + Arbutin 6-phosphate (R05132, EC 2.7.1.-). Catalysed by sugar PTS system EIIA component: crr.
Arbutin 6-phosphate => beta-D-Glucose 6-phosphate. Arbutin 6-phosphate + H2O <=> Hydroquinone + beta-D-Glucose 6-phosphate (R05133, EC 3.2.1.86). Catalysed by 6-phospho-beta-glucosidase: bglA.

Compounds on the reference map, across all species
Pyruvate; Acetyl-CoA; D-Glucose; Acetate; Oxaloacetate; Thiamin diphosphate; Phosphoenolpyruvate; Acetaldehyde; D-Fructose 6-phosphate; D-Glucose 1-phosphate; Glycerone phosphate; D-Glyceraldehyde 3-phosphate; (S)-Lactate; 3-Phospho-D-glycerate; beta-D-Glucose; 3-Phospho-D-glyceroyl phosphate; alpha-D-Glucose; D-Fructose 1,6-bisphosphate; Ethanol; 2-Phospho-D-glycerate; alpha-D-Glucose 6-phosphate; 2,3-Bisphospho-D-glycerate; beta-D-Glucose 6-phosphate; Salicin; 2-(alpha-Hydroxyethyl)thiamine diphosphate; Arbutin; Arbutin 6-phosphate; Salicin 6-phosphate; Enzyme N6-(lipoyl)lysine; Enzyme N6-(dihydrolipoyl)lysine; [Dihydrolipoyllysine-residue acetyltransferase] S-acetyldihydrolipoyllysine

Modules complete in this genome
Glycolysis, core module involving three-carbon compounds (M00002)
Gluconeogenesis, oxaloacetate => fructose-6P (M00003)
Glycolysis (Embden-Meyerhof pathway), glucose => pyruvate (M00001)
Pyruvate oxidation, pyruvate => acetyl-CoA (M00307)

Related pathways
Citrate cycle (TCA cycle); Pentose phosphate pathway; Starch and sucrose metabolism; Pyruvate metabolism; Propanoate metabolism; Carbon fixation by Calvin cycle
